12633 (SBRG/Pseudomonas_putida_GEMs), a genome-scale metabolic model of an organism or community that the file does not name: subsystems with one or two reactions
The model file names no subsystems; reactions are grouped by the subsystem or pathway that their identifiers have in BiGG, VMH, KEGG or MetaCyc, so a group may be only a fragment of its pathway.

1. 3 oxoadipyl CoA thiolase, EC 2.3.1.16, 2.3.1.174
   Coenzyme A + 3-Oxoadipyl-CoA => Acetyl-CoA + Succinyl-CoA  (cytosol)
   Genes: paaJ [a12633_02749] or a12633_04447
Subsystem: Benzoate degradation

1. 4 hydroxy benzyl alcohol dehydrogenase
   4-Hydroxy-benzyl alcohol + Nicotinamide adenine dinucleotide <=> 4-Hydroxybenzaldehyde + H+ + Nicotinamide adenine dinucleotide - reduced  (cytosol)
Subsystem: Cofactor and Prosthetic Group Biosynthesis, Thiamine Metabolism

1. N acetyl diamonbutyric acid acylase
   N alpha AcetylL 2 4 diaminobutyrate + H2O => L-2,4-Diaminobutanoate + Acetate + H+  (cytosol)
   Genes: PP_4423
2. DABA aminotransferase, EC 2.6.1.76
   L-2,4-Diaminobutanoate + 2-Oxoglutarate + H+ <=> L-Aspartate 4-semialdehyde + L-Glutamate  (cytosol)
   Genes: PP_4223
Subsystem: Alternate Carbon and Nitrogen source, Ectoine Metabolism

1. aconitate isomerase spontaneous, EC 5.3.3.7
   Trans-Aconitate <=> Cis-Aconitate  (cytosol)
   Genes: 12633_02583 or 12633_04801
2. Trans aconitate methyltransferase, EC 2.1.1.144
   Trans-Aconitate + S-Adenosyl-L-methionine => E-3-carboxy-2-pentenedioate 6-methyl ester + S-Adenosyl-L-homocysteine  (cytosol)
   Genes: 12633_02008 or 12633_04498
Subsystem: Alternate Carbon

1. adenosylhomocysteinase, EC 3.3.1.1
   S-Adenosyl-L-homocysteine + H2O <=> Adenosine + L-Homocysteine  (cytosol)
   Genes: PP_4976
2. Acireductone dioxygenase, EC 1.13.11.54
   1,2-Dihydroxy-5-(methylthio)pent-1-en-3-one + O2 => 2-keto-4-methylthiobutyrate + Formate + H+  (cytosol)
   Genes: 12633_01394
Subsystem: Methionine and cysteine metabolism

1. aldehyde dehydrogenase formaldehyde NAD, EC 1.2.1.1
   Formaldehyde + H2O + Nicotinamide adenine dinucleotide => Formate + 2 H+ + Nicotinamide adenine dinucleotide - reduced  (cytosol)
   Genes: PP_3970 or 12633_00358
2. Nitronate Monooxygenase
   Ethanolamine + Reduced FMN + O2 => Acetaldehyde + FMN + 6 H+ + Nitrite  (cytosol)
   Genes: 31800_03036
Subsystem: Redox Metabolism

1. Nalpha beta alanyl L histidine hydrolase IR, EC 3.4.13.3
   L-Carnosine + H2O => Beta-Alanine + L-Histidine  (cytosol)
   Genes: PP_3844
2. B alanine pyruvate aminotransferase, EC 2.6.1.18
   Beta-Alanine + Pyruvate <=> L-Alanine + Malonate semialdehyde  (cytosol)
   Genes: PP_0596 or 12633_01712 or 12633_05307
Subsystem: beta-Alanine metabolism

1. ATP maintenance requirement, EC 3.6.1.15, 3.6.1.3, 3.6.1.5
   ATP + H2O => ADP + H+ + Phosphate  (cytosol)
2. nucleoside triphosphatase ATP, EC 3.6.1.15
   ATP + H2O => ADP + H+ + Phosphate  (cytosol)
   Genes: PP_4903
Subsystem: Biomass and maintenance functions

1. biotin acetyl CoA carboxylase ligase, EC 6.3.4.15
   ATP + Biotin + H+ => Biotinyl 5 AMP + Diphosphate  (cytosol)
   Genes: PP_0437
Subsystem: Biotin metabolism

1. catalase, EC 1.11.1.6
   2 Hydrogen peroxide => 2 H2O + O2  (cytosol)
   Genes: PP_0115 or PP_3668
2. superoxide dismutase, EC 1.15.1.1
   2 H+ + 2 Superoxide anion => Hydrogen peroxide + O2  (cytosol)
   Genes: 12633_00976 or 12633_04484
Subsystem: ROS Detoxification

1. choline dehydrogenase, EC 1.1.99.1
   Choline + Nicotinamide adenine dinucleotide => Betaine aldehyde + H+ + Nicotinamide adenine dinucleotide - reduced  (cytosol)
   Genes: 12633_02849 or 12633_03178 or 12633_03457 or 12633_05181
Subsystem: Other Amino Acid Metabolism

1. dihydroneopterin aldolase, EC 4.1.2.25
   Dihydroneopterin => 2 Amino 4 hydroxy 6 hydroxymethyl 7 8 dihydropteridine + Glycolaldehyde  (cytosol)
   Genes: PP_0392
2. dihydropteroate synthase, EC 2.5.1.15
   2 Amino 4 hydroxy 6 hydroxymethyl 7 8 dihydropteridine + 4-Aminobenzoate => Dihydropteroate + H2O  (cytosol)
   Genes: PP_4717 or 12633_04752
Subsystem: Folate biosynthesis

1. fatty acid CoA ligase decanoate, EC 6.2.1.3
   ATP + Coenzyme A + Decanoate (n-C10:0) => AMP + Decanoyl-CoA (n-C10:0CoA) + Diphosphate  (cytosol)
   Genes: PP_4549 or PP_4550
2. B-ketoacyl synthetase (Iso-C16:0), EC 2.3.1.41
   17 H+ + Isobutyryl-CoA + 6 Malonyl CoA + 12 Nicotinamide adenine dinucleotide phosphate - reduced => 6 CO2 + 7 Coenzyme A + Fatty acid (iso-C16:0) + 5 H2O + 12 Nicotinamide adenine dinucleotide phosphate  (cytosol)
   Genes: 31800_03193
Subsystem: Fatty acid synthesis

1. fatty acid CoA ligase tetradecanoate, EC 6.2.1.3
   ATP + Coenzyme A + Tetradecanoate (n-C14:0) => AMP + Diphosphate + Tetradecanoyl-CoA (n-C14:0CoA)  (cytosol)
   Genes: PP_4549 or PP_4550
Subsystem: Fatty Acid Degradation

1. formate dehydrogenase, EC 1.2.1.2
   Formate + Nicotinamide adenine dinucleotide => CO2 + Nicotinamide adenine dinucleotide - reduced  (cytosol)
   Genes: 12633_00531
Subsystem: Methane metabolism

1. gluconate 2 dehydrogenase periplasm
   D-Gluconate [compartment p] + Ubiquinone-8 [cytosol] <=> 2-Dehydro-D-gluconate [compartment p] + Ubiquinol-8 [cytosol]
   Genes: PP_3382 and PP_3383 and PP_3384
2. phosphogluconate 2 dehydrogenase, EC 1.1.1.43
   6-Phospho-2-dehydro-D-gluconate + Nicotinamide adenine dinucleotide phosphate - reduced <=> 6-Phospho-D-gluconate + 2 H+ + Nicotinamide adenine dinucleotide phosphate  (cytosol)
   Genes: PP_3376
Subsystem: Glycolysis

1. glycogen synthase ADPGlc 4 units, EC 2.4.1.21
   4 ADPglucose => 4 ADP + Glycogen 4 units linear glucan + 4 H+  (cytosol)
   Genes: PP_4050
Subsystem: Glycogen and sucrose metabolism

1. glyoxalate carboligase, EC 4.1.1.47
   2 Glyoxylate + H+ => 2-Hydroxy-3-oxopropanoate + CO2  (cytosol)
   Genes: 12633_03887
2. Glycolate dehydrogenase NAD, EC 1.1.1.26, 1.1.1.29, 1.1.1.79
   Glyoxylate + H+ + Nicotinamide adenine dinucleotide - reduced => Glycolate + Nicotinamide adenine dinucleotide  (cytosol)
   Genes: PP_0762
Subsystem: Glyoxylate Metabolism

1. D Glyceraldehyde dehydrogenase, EC 1.2.1.3
   D-Glyceraldehyde + H2O + Nicotinamide adenine dinucleotide <=> (R)-Glycerate + 2 H+ + Nicotinamide adenine dinucleotide - reduced  (cytosol)
   Genes: PP_0545 or PP_2694
Subsystem: Glycerolipid metabolism

1. glycerate dehydrogenase, EC 1.1.1.29
   H+ + Hydroxypyruvate + Nicotinamide adenine dinucleotide - reduced <=> (R)-Glycerate + Nicotinamide adenine dinucleotide  (cytosol)
   Genes: PP_0762
2. Threonine Aldolase, EC 4.1.2.5
   L-Threonine <=> Acetaldehyde + Glycine  (cytosol)
   Genes: PP_0321
Subsystem: Glycine, serine, alanine, and threonine metabolism

1. hydroxymethylglutaryl CoA lyase, EC 4.1.3.4
   Hydroxymethylglutaryl CoA => Acetoacetate + Acetyl-CoA  (cytosol)
   Genes: PP_3540
Subsystem: Terpenoid backbone biosynthesis

1. Heme oxygenase 1, EC 1.14.99.3
   5 H+ + 3 Nicotinamide adenine dinucleotide phosphate - reduced + 3 O2 + Protoheme => Biliverdin cytosol + Carbon monoxide + Fe2+ + 3 H2O + 3 Nicotinamide adenine dinucleotide phosphate  (cytosol)
   Genes: hemO [PP_1005] or PP_2582
Subsystem: Heme Degradation

1. 5 Methylcytosine aminohydrolase, EC 3.5.2.3
   5-Methylcytosine + H2O + H+ => Ammonium + Thymine  (cytosol)
   Genes: codA [PP_3189]
2. CTP synthase  NH3, EC 6.3.4.2
   ATP + Ammonium + UTP => ADP + CTP + 2 H+ + Phosphate  (cytosol)
   Genes: PP_1610 or 12633_01180
Subsystem: Nucleotide Metabolism

1. methylmalonate semialdehyde dehydrogenase malonic semialdehyde, EC 1.2.1.27
   Coenzyme A + Malonate semialdehyde + Nicotinamide adenine dinucleotide => Acetyl-CoA + CO2 + Nicotinamide adenine dinucleotide - reduced  (cytosol)
   Genes: PP_0597
Subsystem: Inositol Metabolism

1. precorrin 8X methylmutase, EC 5.4.1.2
   H+ + Precorrin 8 => Hydrogenobyrinate  (cytosol)
   Genes: PP_4828 or 12633_04950
2. Precorrin 5 Precorrin 6X, EC 2.1.1.152
   S-Adenosyl-L-methionine + H2O + Precorrin 5 => Acetate + S-Adenosyl-L-homocysteine + H+ + Precorrin 6A  (cytosol)
   Genes: PP_3763
Subsystem: Cofactor biosynthesis: Vitamin B12

1. pyruvate dehydrogenase lipoamide, EC 1.2.4.1
   H+ + Lipoamide + Pyruvate => S-Acetyldihydrolipoamide + CO2  (cytosol)
   Genes: 12633_00373
2. pyruvate dehydrogenase dihydrolipoamide reversible, EC 2.3.1.12
   S-Acetyldihydrolipoamide + Coenzyme A <=> Acetyl-CoA + Dihydrolipoamide  (cytosol)
   Genes: PP_0338
Subsystem: Gluconeogenesis

1. L Phenylalanine tetrahydrobiopterinoxygen oxidoreductase Tetrahydromonapterin, EC 1.14.16.1
   O2 + L-Phenylalanine + Tetrahydromonapterin => Dihydromonapterin + H2O + L-Tyrosine  (cytosol)
   Genes: phhA [a12633_04032] and phhB [a12633_04033]
Subsystem: Aromatic Compounds Degradation, Homogentisate pathway

1. polyphosphate kinase, EC 2.7.4.1
   ATP + Diphosphate <=> ADP + Inorganic triphosphate  (cytosol)
   Genes: PP_5217
2. polyphosphate kinase, EC 2.7.4.1
   ATP + Phosphate <=> ADP + Diphosphate  (cytosol)
   Genes: PP_5217
Subsystem: Respiration

1. polyphosphate utilization GDP dependent, EC 2.7.4.1
   47 GDP + Polyphosphate 50 => 47 GTP + Inorganic triphosphate  (cytosol)
   Genes: PP_5217
2. polyphosphate kinase PolyP synthesis, EC 2.7.4.1
   47 ATP + Inorganic triphosphate <=> 47 ADP + Polyphosphate 50  (cytosol)
   Genes: PP_5217
Subsystem: Inorganic polyphosphates metabolism

1. sulfate adenylyltransferase, EC 2.7.7.4
   ATP + H+ + Sulfate => Adenosine 5'-phosphosulfate + Diphosphate  (cytosol)
   Genes: (PP_1303 and PP_1304) or 12633_04558
Subsystem: Nucleotides

1. urease, EC 3.5.1.5
   H2O + 2 H+ + Urea => CO2 + 2 Ammonium  (cytosol)
   Genes: 12633_02383 or 12633_02384 or 12633_02385
Subsystem: UREA CYCLE

1. Glutamate---ammonia ligase,, EC 6.3.1.2
   ATP + L-Glutamate + Ammonium => ADP + L-Glutamine + H+ + Phosphate  (cytosol)
   Genes: PP_5046
Subsystem: Glutamate metabolism;Nitrogen metabolism

1. pantetheine-4-phosphate adenylyltransferase, EC 2.7.7.3
   ATP + H+ + Pantetheine 4'-phosphate => Dephospho-CoA + Diphosphate  (cytosol)
   Genes: PP_5123
Subsystem: Cofactor and Prosthetic Group Biosynthesis, Pantothenate and CoA Biosynthesis

1. Mannose 1 phosphate guanylyltransferase, EC 2.7.7.13
   GTP + H+ + D-Mannose 1-phosphate => GDP-D-mannose + Diphosphate  (cytosol)
   Genes: PP_1277
2. D sorbitol dehydrogenase  D fructose producing, EC 1.1.1.14, 1.1.1.15
   Nicotinamide adenine dinucleotide + D-Sorbitol => D-Fructose + H+ + Nicotinamide adenine dinucleotide - reduced  (cytosol)
   Genes: gutB [BSU06150]
Subsystem: Fructose and mannose metabolism

1. Phosphoribosylamine---glycine ligase, EC 6.3.4.13
   ATP + Glycine + 5-Phospho-beta-D-ribosylamine => ADP + N1-(5-Phospho-D-ribosyl)glycinamide + H+ + Phosphate  (cytosol)
   Genes: PP_4823
Subsystem: Purine metabolism (De novo)

1. Glutamate---cysteine ligase, EC 6.3.2.2
   ATP + L-Cysteine + L-Glutamate => ADP + Gamma-L-Glutamyl-L-cysteine + H+ + Phosphate  (cytosol)
   Genes: PP_3253 or 12633_00264
2. Glutathione synthase, EC 6.3.2.3
   ATP + Gamma-L-Glutamyl-L-cysteine + Glycine => ADP + Reduced glutathione + 2 H+ + Phosphate  (chloroplast)
   Genes: 12633_05115
Subsystem: Glutamate metabolism;Glutathione metabolism

1. 2 hydroxybutyrate cotransport with proton
   2 Hydroxybutyrate [extracellular space] + H+ [extracellular space] => 2 Hydroxybutyrate [cytosol] + H+ [cytosol] Closed in the default model.
2. L sorbose reversible transport
   L Sorbose [extracellular space] <=> L Sorbose [cytosol]
Subsystem: Transport, extracellular

1. Carboxylesterase (cocaine) (er), EC 3.1.1.84
   Cocaine + H2O => Benzoate + Ecgonine methyl ester + H+  (endoplasmic reticulum)
   Genes: 31800_04892
Subsystem: Alkaloid biosynthesis II

1. Ferredoxin---NADP+ reductase, EC 1.18.1.2
   2 Reduced ferredoxin + H+ + Nicotinamide adenine dinucleotide phosphate => 2 Oxidized ferredoxin + Nicotinamide adenine dinucleotide phosphate - reduced  (cytosol)
   Genes: 12633_02803 or 12633_01208
Subsystem: Photosynthesis

1. 4-hydroxy-tetrahydrodipicolinate synthase
   L-Aspartate 4-semialdehyde + Pyruvate => (2S,4S)-4-Hydroxy-2,3,4,5-tetrahydrodipicolinate + H2O + H+  (cytosol)
   Genes: 12633_01557 or 12633_02141 or 12633_04143 or 12633_04166 or 12633_04186
2. 4-hydroxy-tetrahydrodipicolinate reductase
   (2S,4S)-4-Hydroxy-2,3,4,5-tetrahydrodipicolinate + H+ + Nicotinamide adenine dinucleotide phosphate - reduced => H2O + Nicotinamide adenine dinucleotide phosphate + 2,3,4,5-Tetrahydrodipicolinate  (cytosol)
   Genes: 12633_04760
Subsystem: Amino acid metabolism: Lysine biosynthesis

1. 3 alpha-hydroxysteroid dehydrogenase (type 3), EC 1.1.1.50
   5alpha-androstane-3,17-dione + H+ + Nicotinamide adenine dinucleotide - reduced => Andrstrn c + Nicotinamide adenine dinucleotide  (endoplasmic reticulum)
   Genes: 12633_02680
Subsystem: Steroid Metabolism

1. Phosphatase (pan4p), EC 3.1.3.-
   H2O + Pantetheine 4'-phosphate => Phosphate + Pantetheine  (cytosol)
   Genes: 31800_02513
Subsystem: CoA Catabolism

1. Retinol dehydrogenase (9-cis,NADPH), EC 1.1.1.-
   Nicotinamide adenine dinucleotide phosphate + 9-cis-retinol => H+ + Nicotinamide adenine dinucleotide phosphate - reduced + Cis-9-retinal  (cytosol)
   Genes: 31800_01094 or 31800_03031 or 31800_03221 or 31800_03223
Subsystem: VITAMIN A METABOLISM

1. Sphinganine oxidoreductase, EC 1.3.99.-
   Flavin adenine dinucleotide oxidized + Sphinganine => Flavin adenine dinucleotide reduced + Sphingosine cytosol  (cytosol)
   Genes: 31800_02122 or 31800_02125 or 31800_02126 or 31800_02127 or 31800_03033 or 31800_03034
Subsystem: Sphingolipid metabolism

1. Trans-2-Methyl-5-isopropylhexa-2,5-dienoyl-CoA hydro-lyase (m), EC 4.2.1.17
   H2O + Trans-2-Methyl-5-isopropylhexa-2,5-dienoyl-CoA => 3-Hydroxy-2,6-dimethyl-5-methylene-heptanoyl-CoA  (mitochondrion)
   Genes: 31800_02054 or 31800_02119 or 31800_03028
Subsystem: Limonene and pinene degradation

1. Hyaluronan synthase
   Hyaluronan biosynthesis, precursor 1 [extracellular space] + UDP-N-acetyl-D-glucosamine [cytosol] + UDP-D-glucuronate [cytosol] => 2 H+ [cytosol] + Hyaluronan [extracellular space] + 2 UDP [cytosol]
   Genes: 31800_03073
Subsystem: Hyaluronan metabolism

1. Rubredoxin oxidoreductase
   Nicotinamide adenine dinucleotide - reduced + 2 Rubredoxin oxidized => H+ + Nicotinamide adenine dinucleotide + 2 Rubredoxin reduced  (cytosol)
   Genes: 12633_05428
2. NAD-linked hydrogenase, EC 1.12.1.2, 1.12.1.5
   H+ + Nicotinamide adenine dinucleotide - reduced => Hydrogen + Nicotinamide adenine dinucleotide  (cytosol)
   Genes: 12633_01722
Subsystem: Energy Metabolism

1. Ornithine carbamoyltransferase, EC 2.1.3.3
   Carbamoyl phosphate + Ornithine => L-Citrulline + H+ + Phosphate  (cytosol)
   Genes: 12633_04348
Subsystem: Arginine and proline metabolism;Urea cycle and metabolism of amino groups

1. Celluase
   Cellulose (n=4 repeating units) + H2O => 2 Cellobiose  (cytosol)
   Genes: 12633_02139
Subsystem: Cellulose Metabolism

1. Choline dehydrogenase  FAD dependent, EC 1.1.99.1
   Choline + Flavin adenine dinucleotide oxidized => Betaine aldehyde + Flavin adenine dinucleotide reduced  (cytosol)
   Genes: 12633_01698 or 12633_02223 or 12633_05182
Subsystem: Other function

1. FMN reductase NADPH dependent
   FMN + H+ + Nicotinamide adenine dinucleotide phosphate - reduced => Reduced FMN + Nicotinamide adenine dinucleotide phosphate  (cytosol)
   Genes: 12633_03296
2. 5,6-dimethylbenzimidazole synthase
   Reduced FMN + H+ + Nicotinamide adenine dinucleotide - reduced + O2 => Dialurate + 5,6-Dimethylbenzimidazole + D-Erythrose 4-phosphate + H2O + Nicotinamide adenine dinucleotide  (cytosol)
   Genes: 12633_01241
Subsystem: Cofactor biosynthesis: Riboflavin biosynthesis

1. UTP:alpha-D-glucose-1-phosphate uridylyltransferase
   D-Glucose 1-phosphate + H+ + UTP => Diphosphate + UDPglucose  (chloroplast)
   Genes: 12633_00442 or 12633_03496
Subsystem: Nucleotide sugar metabolism

1. Salicylate NADH oxygen oxidoreductase 1-hydroxylating
   2 H+ + Nicotinamide adenine dinucleotide - reduced + O2 + Salicylate => Catechol + CO2 + H2O + Nicotinamide adenine dinucleotide  (cytosol)
   Genes: 12633_00243 or 12633_03047 or 12633_03197
2. Alpha-D-Glucose 1-epimerase
   D-Glucose => Beta-D-Glucose  (cytosol)
   Genes: 12633_01041 or 12633_05446
Subsystem: Carbohydrate Metabolism

1. Glyceraldehyde-3-phosphate dehydrogenase
   Glyceraldehyde 3-phosphate + Nicotinamide adenine dinucleotide + Phosphate => 3-Phospho-D-glyceroyl phosphate + Nicotinamide adenine dinucleotide - reduced + H+  (cytosol)
   Genes: 12633_02502
Subsystem: Energy Production and Conversion

1. Glucokinase, EC 2.7.1.2
   ATP + D-Glucose => ADP + Beta D glucose 6 phosphate + H+  (cytosol)
   Genes: 12633_01033
Subsystem: GlycolysisGluconeogenesis

1. Homoserine dehydrogenase, EC 1.1.1.3
   L-Aspartate 4-semialdehyde + H+ + Nicotinamide adenine dinucleotide phosphate - reduced => L-Homoserine + Nicotinamide adenine dinucleotide phosphate  (chloroplast)
   Genes: 12633_01097
Subsystem: Glycine, serine and threonine metabolism;Lysine biosynthesis

1. Pantoate---beta-alanine ligase, EC 6.3.2.1
   Beta-Alanine + ATP + (R)-Pantoate => AMP + H+ + (R)-Pantothenate + Diphosphate  (cytosol)
   Genes: 12633_04731
Subsystem: Pantothenate and CoA biosynthesis

1. 4-hydroxythreonine-4-phosphate dehydrogenase
   Nicotinamide adenine dinucleotide + O-Phospho-4-hydroxy-L-threonine => 2-Amino-3-phosphonopropanoate + H+ + Nicotinamide adenine dinucleotide - reduced  (cytosol)
   Genes: 12633_00438
Subsystem: Cofactor biosynthesis: Vitamin B6

1. Phenylalanine hydroxylase
   O2 + L-Phenylalanine + Tetrahydrobiopterin => 4a-Hydroxytetrahydrobiopterin + L-Tyrosine  (cytosol)
   Genes: 12633_04032
Subsystem: Amino acid metabolism: Phenylalanine, Tyrosine, Tryptophan biosynthesis

1. Riboflavin synthase, EC 2.5.1.9
   2 6,7-Dimethyl-8-(1-D-ribityl)lumazine + H+ => 4-(1-D-Ribitylamino)-5-aminouracil + Riboflavin  (chloroplast)
   Genes: 12633_02454 or 12633_00561
Subsystem: Riboflavin metabolism

1. Uricase, EC 1.7.3.3
   2 H2O + O2 + Urate => Allantoin + CO2 + Hydrogen peroxide  (cytosol)
   Genes: 12633_03876
Subsystem: Nucleotides and nucleic acids

1. UDP N acetylglucosamine 4 epimerase, EC 5.1.3.2, 5.1.3.7
   UDP-N-acetyl-D-glucosamine => UDP N acetyl D galactosamine  (cytosol)
   Genes: 12633_00546
Subsystem: Aminosugars metabolism

1. formaldehyde dismutase, EC 1.2.99.4
   2 Formaldehyde + H2O <=> Formate + H+ + Methanol  (cytosol)
   Genes: fdhA [PP_0328]
Subsystem: Formaldehyde Metabolism

1. Serine O-acetyltransferase, EC 2.3.1.30
   Acetyl-CoA + L-Serine => O-Acetyl-L-serine + Coenzyme A  (cytosol)
   Genes: PP_0228 or cysE [PP_0840] or PP_1110 or PP_3136
Subsystem: Cysteine metabolism;Sulfur metabolism

1. acetoin dehydrogenase
   R Acetoin + Coenzyme A + Nicotinamide adenine dinucleotide => Acetaldehyde + Acetyl-CoA + H+ + Nicotinamide adenine dinucleotide - reduced  (cytosol)
   Genes: acoA [PP_0555] and acoB [PP_0554] and acoC [PP_0553] and PP_0556
Subsystem: Alternate Carbon, Butanediol Metabolism

1. Aldehyde dehydrogenase  4 hydroxyphenylacetaldehyde  NAD, EC 1.2.1.53
   4-Hydroxyphenylacetaldehyde + H2O + Nicotinamide adenine dinucleotide => 4-Hydroxyphenylacetate + 2 H+ + Nicotinamide adenine dinucleotide - reduced  (cytosol)
   Genes: tynC [a12633_03471]
2. 3-Hydroxyphenylacetic acid permease to cytoplasm
   3-Hydroxyphenylacetic acid [compartment p] + Phosphoenolpyruvate [cytosol] <=> 3-Hydroxyphenylacetic acid [cytosol] + Phosphate [cytosol] + Pyruvate [cytosol]
   Genes: mhaC [a12633_03411]
Subsystem: Aromatic Acid Breakdown